Pathway: Nucleotide metabolism - Altererythrobacter rubellus
KEGG pathway arue01232
Organism: Altererythrobacter rubellus (Prokaryotes > Bacteria > Alphaproteobacteria > Altererythrobacter)
Genes are placed on KEGG's reference pathway by orthology. The organism may not use every step.
Only part of this genome's gene assignments is listed here.
Class: Pathway map

Guanine ribonucleotide biosynthesis, IMP => GDP,GTP (module M00050, complete in this genome):
1. IMP => Xanthosine 5'-phosphate. IMP + NAD+ + H2O <=> Xanthosine 5'-phosphate + NADH + H+ (R01130, EC 1.1.1.205). Catalysed by IMP dehydrogenase: guaB (QQX03_06955).
2. Xanthosine 5'-phosphate => GMP. ATP + Xanthosine 5'-phosphate + Ammonia <=> AMP + Diphosphate + GMP (R01230, EC 6.3.5.2). Catalysed by GMP synthase (glutamine-hydrolysing): guaA (QQX03_00790). Alternatively: ATP + Xanthosine 5'-phosphate + L-Glutamine + H2O <=> AMP + Diphosphate + GMP + L-Glutamate (R01231, EC 6.3.5.2). Catalysed by GMP synthase (glutamine-hydrolysing): guaA.
3. GMP <=> GDP. ATP + GMP <=> ADP + GDP (R00332, EC 2.7.4.8). Catalysed by guanylate kinase: gmk (QQX03_00200).
4. GDP <=> GTP. ATP + GDP <=> ADP + GTP (R00330, EC 2.7.4.6). Catalysed by nucleoside-diphosphate kinase: ndk (QQX03_04970).

Pyrimidine deoxyribonucleotide biosynthesis, UDP => dTTP (module M00938, complete in this genome):
1. UDP <=> dUDP. Reaction R02018.
2. dUDP <=> dUTP. ATP + dUDP <=> ADP + dUTP (R02331, EC 2.7.4.6). Catalysed by nucleoside-diphosphate kinase: ndk.
3. dUTP => dUMP. dUTP + H2O <=> dUMP + Diphosphate (R02100, EC 3.6.1.23). Catalysed by dUTP diphosphatase: dut (QQX03_11450).
4. dUMP => dTMP. dUMP + 5,10-Methylenetetrahydrofolate <=> Dihydrofolate + dTMP (R02101, EC 2.1.1.45). Catalysed by thymidylate synthase: thyA (QQX03_08610).
5. dTMP => dTDP. ATP + dTMP <=> ADP + dTDP (R02094, EC 2.7.4.9). Catalysed by dTMP kinase: tmk (QQX03_07770).
6. dTDP <=> dTTP. ATP + dTDP <=> ADP + dTTP (R02093, EC 2.7.4.6). Catalysed by nucleoside-diphosphate kinase: ndk.

Adenine ribonucleotide biosynthesis, IMP => ADP,ATP (module M00049, complete in this genome):
1. IMP => N6-(1,2-Dicarboxyethyl)-AMP. Reaction R01135.
2. N6-(1,2-Dicarboxyethyl)-AMP => AMP. N6-(1,2-Dicarboxyethyl)-AMP <=> Fumarate + AMP (R01083, EC 4.3.2.2). Catalysed by adenylosuccinate lyase: purB (QQX03_09180).
3. AMP <=> ADP. Reaction R00127 or R00333.
4. ADP <=> ATP. ATP + NDP <=> ADP + Nucleoside triphosphate (R00331, EC 2.7.4.6). Catalysed by nucleoside-diphosphate kinase: ndk.

Deoxyribonucleotide biosynthesis, ADP/GDP/CDP/UDP => dATP/dGTP/dCTP/dUTP (module M00053, partly present):
1. ADP => dADP. Reaction R02017.
2. dADP <=> dATP. ATP + dADP <=> ADP + dATP (R01137, EC 2.7.4.6). Catalysed by nucleoside-diphosphate kinase: ndk.
3. New starting compound: GDP => dGDP. Reaction R02019.
4. dGDP <=> dGTP. ATP + dGDP <=> ADP + dGTP (R01857, EC 2.7.4.6). Catalysed by nucleoside-diphosphate kinase: ndk.
5. New starting compound: CDP => dCDP. Reaction R02024.
6. dCDP <=> dCTP. ATP + dCDP <=> ADP + dCTP (R02326, EC 2.7.4.6). Catalysed by nucleoside-diphosphate kinase: ndk.
7. New starting compound: UDP <=> dUDP. Reaction R02018.
8. dUDP <=> dUTP. Reaction R02331 (ndk), as in step 2 of module M00938.

Adenine ribonucleotide degradation, AMP => Urate (module M00958, partly present):
1. AMP => IMP. Reaction R00181.
2. IMP => Inosine. IMP + H2O <=> Inosine + Orthophosphate (R01126, EC 3.1.3.5). Catalysed by 5'/3'-nucleotidase: surE (QQX03_10650).
3. From the substrate of step 1: AMP => Adenosine. AMP + H2O <=> Adenosine + Orthophosphate (R00183, EC 3.1.3.5). Catalysed by 5'/3'-nucleotidase: surE.
4. Adenosine => Inosine. Adenosine + H2O <=> Inosine + Ammonia (R01560, EC 3.5.4.4). Catalysed by purine-nucleoside/S-methyl-5'-thioadenosine phosphorylase / adenosine deaminase: pgeF (QQX03_02740).
5. Inosine <=> Hypoxanthine. Inosine + Orthophosphate <=> Hypoxanthine + alpha-D-Ribose 1-phosphate (R01863, EC 2.4.2.1). Catalysed by purine-nucleoside/S-methyl-5'-thioadenosine phosphorylase / adenosine deaminase: pgeF.
6. Hypoxanthine => Xanthine. Reaction R01768 or R01769.
7. Xanthine => Urate. Reaction R02103 or R02107.

Pyrimidine ribonucleotide biosynthesis, UMP => UDP/UTP,CDP/CTP (module M00052, partly present):
1. UMP <=> UDP. ATP + UMP <=> ADP + UDP (R00158, EC 2.7.4.22). Catalysed by uridylate kinase: pyrH (QQX03_09680).
2. UDP <=> UTP. ATP + UDP <=> ADP + UTP (R00156, EC 2.7.4.6). Catalysed by nucleoside-diphosphate kinase: ndk.
3. UTP => CTP. Reaction R00571 or R00573.
4. CTP <=> CDP. ATP + CDP <=> ADP + CTP (R00570, EC 2.7.4.6). Catalysed by nucleoside-diphosphate kinase: ndk.

Guanine ribonucleotide degradation, GMP => Urate (module M00959, partly present):
1. GMP => Guanosine. GMP + H2O <=> Guanosine + Orthophosphate (R01227, EC 3.1.3.5). Catalysed by 5'/3'-nucleotidase: surE.
2. Guanosine <=> Guanine. Guanosine + Orthophosphate <=> Guanine + alpha-D-Ribose 1-phosphate (R02147, EC 2.4.2.1). Catalysed by purine-nucleoside/S-methyl-5'-thioadenosine phosphorylase / adenosine deaminase: pgeF.
3. Guanine => Xanthine. Reaction R01676.
4. Xanthine => Urate. Reaction R02103 or R02107.

Further reactions:
dGMP => Deoxyguanosine. dGMP + H2O <=> Deoxyguanosine + Orthophosphate (R01968, EC 3.1.3.5). Catalysed by 5'/3'-nucleotidase: surE.
dGMP <=> dGDP. ATP + dGMP <=> ADP + dGDP (R02090, EC 2.7.4.8). Catalysed by guanylate kinase: gmk.
UMP => Uridine. UMP + H2O <=> Uridine + Orthophosphate (R00963, EC 3.1.3.5). Catalysed by 5'/3'-nucleotidase: surE.
CMP => Cytidine. CMP + H2O <=> Cytidine + Orthophosphate (R00511, EC 3.1.3.5). Catalysed by 5'/3'-nucleotidase: surE.
dUMP => dUDP. ATP + dUMP <=> ADP + dUDP (R02098, EC 2.7.4.9). Catalysed by dTMP kinase: tmk.
dUMP => Deoxyuridine. dUMP + H2O <=> Deoxyuridine + Orthophosphate (R02102, EC 3.1.3.5). Catalysed by 5'/3'-nucleotidase: surE.
dCMP => Deoxycytidine. dCMP + H2O <=> Deoxycytidine + Orthophosphate (R01664, EC 3.1.3.5). Catalysed by 5'/3'-nucleotidase: surE.
dCTP => dUTP. dCTP + H2O <=> dUTP + Ammonia (R02325, EC 3.5.4.13). Catalysed by dCTP deaminase: dcd (QQX03_00600).
dTMP => Thymidine. dTMP + H2O <=> Thymidine + Orthophosphate (R01569, EC 3.1.3.5). Catalysed by 5'/3'-nucleotidase: surE.
dTTP => dTMP. dTTP + H2O <=> dTMP + Diphosphate (R11323, EC 3.6.1.9). Catalysed by nucleoside triphosphate diphosphatase: mazG (QQX03_07740).
Adenosine <=> Adenine. Adenosine + Orthophosphate <=> Adenine + alpha-D-Ribose 1-phosphate (R01561, EC 2.4.2.1). Catalysed by purine-nucleoside/S-methyl-5'-thioadenosine phosphorylase / adenosine deaminase: pgeF.
Xanthosine 5'-phosphate => Xanthosine. Xanthosine 5'-phosphate + H2O <=> Xanthosine + Orthophosphate (R02719, EC 3.1.3.5). Catalysed by 5'/3'-nucleotidase: surE.
ATP => AMP. ATP + H2O <=> AMP + Diphosphate (R00087, EC 3.6.1.9). Catalysed by nucleoside triphosphate diphosphatase: mazG.
GTP => GMP. GTP + H2O <=> GMP + Diphosphate (R00426, EC 3.6.1.9). Catalysed by nucleoside triphosphate diphosphatase: mazG.
UTP => UMP. UTP + H2O <=> UMP + Diphosphate (R00662, EC 3.6.1.9). Catalysed by nucleoside triphosphate diphosphatase: mazG.
CTP => CMP. CTP + H2O <=> CMP + Diphosphate (R00515, EC 3.6.1.9). Catalysed by nucleoside triphosphate diphosphatase: mazG.
XTP => Xanthosine 5'-phosphate. XTP + H2O <=> Xanthosine 5'-phosphate + Diphosphate (R02720, EC 3.6.1.66). Catalysed by XTP/dITP diphosphohydrolase: rdgB (QQX03_07920).
dIDP <=> dITP. ATP + dIDP <=> ADP + dITP (R03530, EC 2.7.4.6). Catalysed by nucleoside-diphosphate kinase: ndk.
dITP => 2'-Deoxyinosine 5'-phosphate. dITP + H2O <=> 2'-Deoxyinosine 5'-phosphate + Diphosphate (R03531, EC 3.6.1.66). Catalysed by XTP/dITP diphosphohydrolase: rdgB.
2'-Deoxyinosine 5'-phosphate => Deoxyinosine. 2'-Deoxyinosine 5'-phosphate + H2O <=> Deoxyinosine + Orthophosphate (R12958, EC 3.1.3.5). Catalysed by 5'/3'-nucleotidase: surE.
IDP <=> ITP. ATP + IDP <=> ADP + ITP (R00722, EC 2.7.4.6). Catalysed by nucleoside-diphosphate kinase: ndk.
dAMP => Deoxyadenosine. dAMP + H2O <=> Deoxyadenosine + Orthophosphate (R02088, EC 3.1.3.5). Catalysed by 5'/3'-nucleotidase: surE.

Modules complete in this genome:
Adenine ribonucleotide biosynthesis, IMP => ADP,ATP (M00049)
Guanine ribonucleotide biosynthesis, IMP => GDP,GTP (M00050)
Pyrimidine deoxyribonucleotide biosynthesis, UDP => dTTP (M00938)
